AGORA 1.03 Enterobacter aerogenes KCTC 2190: Biotin metabolism
Organism: Enterobacter aerogenes KCTC 2190
11 reactions and 14 genes.

1. 8-amino-7-oxononanoate synthase, EC 2.3.1.47
   L-alanine + H+ + Pimeloyl-CoA ⇌ 8-Amino-7-oxononanoate + CO2 + CoA  (cytosol)
   Genes: g.55.peg.2555

2. adenosylmethionine-8-amino-7-oxononanoate transaminase, EC 2.6.1.62
   8-Amino-7-oxononanoate + S-Adenosyl-L-methionine ⇌ S-Adenosyl-4-methylthio-2-oxobutanoate + 7,8-Diaminononanoate  (cytosol)
   Genes: 1028307.3.peg.2886

3. dethiobiotin synthase, EC 6.3.3.3
   ATP + CO2 + 7,8-Diaminononanoate → ADP + Dethiobiotin + 3 H+ + phosphate  (cytosol)
   Genes: 1028307.3.peg.2890 or 1028307.3.peg.3669

4. Biotin synthase, EC 2.8.1.6
   S-Adenosyl-L-methionine + Dethiobiotin + Sulfur → Biotin + 5-Deoxyadenosine + H+ + L-methionine  (cytosol)
   Genes: 1028307.3.peg.2887

5. 8-amino-7-oxononanoate synthase (pimeloyl-ACP), EC 2.3.1.47
   L-alanine + H+ + Pimeloyl-ACP ⇌ 8-Amino-7-oxononanoate + acyl carrier protein + CO2  (cytosol)
   Genes: 1028307.3.peg.2888

6. Biotin sulfoxide reductase
   d-biotin d-sulfoxide + H+ + NADH → Biotin + H2O + NAD+  (cytosol)
   Genes: g.55.peg.629

7. Biotin sulfoxide reductase, EC 1.-.-.-
   d-biotin d-sulfoxide + H+ + NADPH → Biotin + H2O + NADP+  (cytosol)
   Genes: g.55.peg.629

8. biotin-carboxyl-carrier-protein:carbon-dioxide ligase (ADP-forming)
   Holocarboxylase (biotin covalent bound to Lys residue of apoC) + ATP + Bicarbonate → ADP + Carboxybiotin-carboxyl-carrier protein + H+ + phosphate  (cytosol)
   Genes: g.55.peg.458 and g.55.peg.4451 and unknown gene and g.55.peg.4275

9. Biotinidase (Biotin), EC 3.5.1.12
   Biocytin + H2O → Biotin + L-lysinium(1+)  (cytosol)
   Genes: g.55.peg.818 or g.55.peg.4428

10. Enoyl-ACP-reductase (FabI)
   Enoylpimeloyl-ACP methyl ester + H+ + NADPH → NADP+ + Pimeloyl-ACP methyl ester  (cytosol)
   Genes: 1028307.3.peg.2889

11. Cleavage of ester from pimeloyl-ACP methyl ester (BioH)
   H2O + Pimeloyl-ACP methyl ester → H+ + methanol + Pimeloyl-ACP  (cytosol)
   Genes: 1028307.3.peg.1062

Genes: 1028307.3.peg.2886, g.55.peg.2555, 1028307.3.peg.2888, g.55.peg.629, g.55.peg.458, g.55.peg.4451, g.55.peg.4275, g.55.peg.818, g.55.peg.4428, 1028307.3.peg.2887, 1028307.3.peg.2890, 1028307.3.peg.3669, 1028307.3.peg.2889, 1028307.3.peg.1062